One subsystem of GCA_042849935.1 (dienerlab/2026_strain_course), a genome-scale metabolic model of an organism or community that the file does not name: 3 reactions and 1 gene.

reaction | equation | compartment | EC | gene rule | PMID
3-Oxopropanoate:NAD+ oxidoreductase (decarboxylating, CoA-acetylating) | NAD + CoA + 3-Oxopropanoate -> CO2 + NADH + Acetyl-CoA | cytosol | 1.2.1.18 | BAABZL010000001_1_3735 | -
3-Oxopropanoate:NADP+ oxidoreductase (decarboxylating, CoA-acetylating) | NADP + CoA + 3-Oxopropanoate -> CO2 + NADPH + Acetyl-CoA | cytosol | 1.2.1.18 | BAABZL010000001_1_3735 | -
3-oxopropanoate:NADP+ oxidoreductase (CoA-malonylating) | NADP + CoA + 3-Oxopropanoate <-> H+ + NADPH + Malonyl-CoA | cytosol | 1.2.1.18 | BAABZL010000001_1_3735 | -

Subsystem: acrylate degradation